Organism: Saccharomyces cerevisiae
Category: Metabolic

## Summary
The biosynthesis of cardiolipin (CL) begins in the endoplasmic reticulum. Glycerone phosphate interacts with an NADPH resulting in the release of NADP and glycerol 3-phosphate. Glycerol 3-phosphate reacts with glycerol-3-phosphate O-acyltransferase resulting in the release of 1-acyl-sn-glycerol 3-phosphate (lysophosphatidic acid or LysoPA). The resulting compound reacts with an acyl-CoA via lysophosphatidate acyltransferase, resulting in the release of a phosphatidic acid (PA or 1,2-diacyl-sn-glycerol 3-phosphate). Phosphatidic acid is transported to the mitochondrial outer membrane. Once in, it gets transported into the mitochondrial inner membrane. The phosphatidic acid reacts with cytidine triphosphate through a phosphatidate cytidyltransferase resulting in the release of a CDP-diacylglycerol (CDP-DG). The resulting compound reacts with a glycerol 3-phosphate through a CDP-diacylglycerol-glycerol-3-phosphate 3-phosphatidyltransferase resulting in the release of cytidine monophosphate and phosphatidylglycerophosphate (PGP). PGP reacts with phosphatidylglycerophosphatase GEP4 resulting in the release of phosphatidylglycerol (PG). PG reacts with a CDP-DG through a cardiolipin synthase resulting in the release of CL and cytidine monophosphate. Cardiolipin remodelling begins with the removal of an acyl chain to form 1-monolysocardiolipin (1-MLCL) via the lipase Cld1p. This is followed by the enzyme Taz1p transferring an acyl chain from a phospholipid (e.g. phosphatidylcholine) to reform cardiolipin.

## Steps
1. Hydrogen Ion + Glycerone phosphate + NADPH => NADP + Glycerol 3-phosphate
2. (2E)-Hexadecenoyl-CoA + Glycerol 3-phosphate => Coenzyme A + 1-palmitoylglycerol 3-phosphate; enzyme: Glycerol-3-phosphate O-acyltransferase (GPT2, SCT1)
3. Palmityl-CoA + 1-palmitoylglycerol 3-phosphate => Coenzyme A + PA(14:0/18:1(11Z)); enzyme: oleoyl-CoA: lysophosphatidate acyltransferase (LOA1, ALE1, TGL4, SLC1, TGL5)
4. Transport: PA(14:0/18:1(11Z)) [Mitochondrial Outer Membrane] => PA(14:0/18:1(11Z)) [Inner Membrane]; transporter: Ups1/Mdm35p heterodimer (UPS1, MDM35)
5. Transport: PA(14:0/18:1(11Z)) [Endoplasmic Reticulum] => PA(14:0/18:1(11Z)) [Mitochondrial Outer Membrane]; transporter: ERMES COMPLEX (MMM1, MDM12, MDM10, MDM34)
6. Cytidine triphosphate + Hydrogen Ion + PA(14:0/18:1(11Z)) => CDP-DG(14:0/18:1(11Z)) + Pyrophosphate; enzyme: Phosphatidate cytidylyltransferase (CDS1, TAM41); EC 2.7.7.41
7. CDP-DG(14:0/18:1(11Z)) + Glycerol 3-phosphate => Cytidine monophosphate + Hydrogen Ion + PGP(14:0/18:1(11Z)); enzyme: CDP-diacylglycerol--glycerol-3-phosphate 3-phosphatidyltransferase (PGS1); EC 2.7.8.5
8. Water + PGP(14:0/18:1(11Z)) => Phosphate + PG(14:0/18:1(11Z)); enzyme: Phosphatidylglycerophosphatase GEP4, mitochondrial (GEP4); EC 3.1.3.27
9. CDP-DG(18:1(9Z)/20:1(11Z)) + PG(14:0/18:1(11Z)) => Cytidine monophosphate + Hydrogen Ion + CL(14:0/18:1(11Z)/18:1(9Z)/20:1(11Z)); enzyme: Cardiolipin synthase (CMP-forming) (CRD1); EC 2.7.8.41
10. CL(14:0/18:1(11Z)/18:1(9Z)/20:1(11Z)) => CL(14:0/18:1(11Z)/18:1(9Z)/20:1(11Z)) (the change is not specified)
11. CL(14:0/18:1(11Z)/18:1(9Z)/20:1(11Z)) => 1-MLCL(0:0/16:0/16:0/16:0); enzyme: lipase Cldp1 (CENPK1137D_3078)
12. 1-MLCL(0:0/16:0/16:0/16:0) => 2-MLCL(16:0/16:0/16:0/0:0)
13. 2-MLCL(16:0/16:0/16:0/0:0) => 2-MLCL(16:0/16:0/16:0/0:0) (the change is not specified)
14. 2-MLCL(16:0/16:0/16:0/0:0) => CL(14:0/18:1(11Z)/18:1(9Z)/20:1(11Z)); enzyme: transacylase Taz1p (CENPK1137D_1833)

## Proteins
Glycerol-3-phosphate O-acyltransferase 2 (GPT2, P36148); Glycerol-3-phosphate O-acyltransferase 1 (SCT1, P32784); acyl-CoA:lyso-phospholipid acyltransferase (ALE1, Q08548); Probable 1-acyl-sn-glycerol-3-phosphate acyltransferase (SLC1, P33333); Lipase 4 (TGL4, P36165); Lysophosphatidic acid:oleoyl-CoA acyltransferase 1 (LOA1, Q06508); Lipase 5 (TGL5, Q12043); CDP-diacylglycerol--glycerol-3-phosphate 3-phosphatidyltransferase (PGS1, P25578); Phosphatidate cytidylyltransferase, mitochondrial (TAM41, P53230); Phosphatidylglycerophosphatase GEP4, mitochondrial (GEP4, P38812); Protein UPS1, mitochondrial (UPS1, Q05776); Mitochondrial distribution and morphology protein 34 (MDM34, P53083); Phosphatidate cytidylyltransferase (CDS1, P38221); Mitochondrial distribution and morphology protein 35 (MDM35, O60200); Maintenance of mitochondrial morphology protein 1 (MMM1, P41800); Mitochondrial distribution and morphology protein 10 (MDM10, P18409); Mitochondrial distribution and morphology protein 12 (MDM12, Q92328); Cardiolipin synthase (CMP-forming) (CRD1, Q07560); lipase Cldp1 (CENPK1137D_3078, N1P9W4); transacylase Taz1p (CENPK1137D_1833, N1NWI7)

## Metabolites
(2E)-Hexadecenoyl-CoA; 1-MLCL(0:0/16:0/16:0/16:0); 1-palmitoylglycerol 3-phosphate; 2-MLCL(16:0/16:0/16:0/0:0); CDP-DG(14:0/18:1(11Z)); CDP-DG(18:1(9Z)/20:1(11Z)); CL(14:0/18:1(11Z)/18:1(9Z)/20:1(11Z)); Coenzyme A; Cytidine monophosphate; Cytidine triphosphate; Glycerol 3-phosphate; Glycerone phosphate; Hydrogen Ion; NADP; NADPH; PA(14:0/18:1(11Z)); PG(14:0/18:1(11Z)); PGP(14:0/18:1(11Z)); Palmityl-CoA; Phosphate; Pyrophosphate; Water

Pathway: Cardiolipin Biosynthesis CL(14:0/18:1(11Z)/18:1(9Z)/20:1(11Z)) (SMP0008418, PW009276)